A KEGG organism pathway
Organism: Acidianus manzaensis (Prokaryotes > Archaea > Thermoproteota > Acidianus) (part 2 of 2)
Derived from the reference map by orthology, which does not show that the pathway is active here.

Further reactions:
* 4-Hydroxybenzoate + all-trans-Polyprenyl diphosphate <=> 4-Hydroxy-3-polyprenylbenzoate. all-trans-Polyprenyl diphosphate + 4-Hydroxybenzoate <=> 4-Hydroxy-3-polyprenylbenzoate + Diphosphate (R05000, EC 2.5.1.39). Catalysed by 4-hydroxybenzoate polyprenyltransferase: ubiA (B6F84_06045).
* 4-Hydroxy-3-polyprenylbenzoate <=> 2-Polyprenylphenol. 2-Polyprenylphenol + CO2 <=> 4-Hydroxy-3-polyprenylbenzoate (R04985, EC 4.1.1.98). Catalysed by 4-hydroxy-3-polyprenylbenzoate decarboxylase: B6F84_11260; flavin prenyltransferase: B6F84_06885.
* 2-Methoxy-6-all-trans-polyprenyl-1,4-benzoquinol <=> 5-Methoxy-2-methyl-3-(all-trans-polyprenyl)benzene-1,4-diol. S-Adenosyl-L-methionine + 2-Methoxy-6-all-trans-polyprenyl-1,4-benzoquinol <=> S-Adenosyl-L-homocysteine + 5-Methoxy-2-methyl-3-(all-trans-polyprenyl)benzene-1,4-diol (R09737, EC 2.1.1.201). Catalysed by demethylmenaquinone methyltransferase / 2-methoxy-6-polyprenyl-1,4-benzoquinol methylase: B6F84_04165, B6F84_04260.
* D-Fructose 6-phosphate <=> D-Mannose 6-phosphate. D-Mannose 6-phosphate <=> D-Fructose 6-phosphate (R00772, EC 5.3.1.8). Catalysed by glucose/mannose-6-phosphate isomerase: B6F84_06125.
* D-Mannose 6-phosphate <=> D-Mannose 1-phosphate (R01818, EC 5.4.2.8). Catalysed by phosphomannomutase / phosphoglucomutase: B6F84_07955.
* D-Mannose 1-phosphate <=> GDP-mannose. GTP + D-Mannose 1-phosphate <=> Diphosphate + GDP-mannose (R00885, EC 2.7.7.13). Catalysed by mannose-1-phosphate guanylyltransferase: B6F84_10105.
* Indoleglycerol phosphate <=> Indole. Indoleglycerol phosphate <=> Indole + D-Glyceraldehyde 3-phosphate (R02340, EC 4.2.1.20). Catalysed by tryptophan synthase alpha chain: B6F84_11220; tryptophan synthase beta chain: B6F84_05720, B6F84_11225.
* L-Methionine <=> S-Adenosyl-L-methionine. Orthophosphate + Diphosphate + S-Adenosyl-L-methionine <=> ATP + L-Methionine + H2O (R00177, EC 2.5.1.6). Catalysed by S-adenosylmethionine synthetase: B6F84_07995.
* L-Aspartate 4-semialdehyde <=> (2S,4S)-4-Hydroxy-2,3,4,5-tetrahydrodipicolinate. L-Aspartate 4-semialdehyde + Pyruvate <=> (2S,4S)-4-Hydroxy-2,3,4,5-tetrahydrodipicolinate + H2O (R10147, EC 4.3.3.7). Catalysed by 4-hydroxy-tetrahydrodipicolinate synthase: B6F84_06195.
* 3-Methyl-2-oxobutanoic acid <=> 2-Dehydropantoate. 5,10-Methylenetetrahydrofolate + 3-Methyl-2-oxobutanoic acid + H2O <=> Tetrahydrofolate + 2-Dehydropantoate (R01226, EC 2.1.2.11). Catalysed by 3-methyl-2-oxobutanoate hydroxymethyltransferase: B6F84_03140.
* alpha-Carotene <=> Zeinoxanthin. alpha-Carotene + 2 Reduced ferredoxin + H+ + Oxygen <=> Zeinoxanthin + 2 Oxidized ferredoxin + H2O (R07530, EC 1.14.15.24). Catalysed by beta-carotene 3-hydroxylase: B6F84_05735.
* Canthaxanthin <=> Phoenicoxanthin. Canthaxanthin + 2 Reduced ferredoxin + H+ + Oxygen <=> Phoenicoxanthin + 2 Oxidized ferredoxin + H2O (R07568, EC 1.14.15.24). Catalysed by beta-carotene 3-hydroxylase: B6F84_05735.
* Phoenicoxanthin <=> Astaxanthin. Phoenicoxanthin + 2 Reduced ferredoxin + H+ + Oxygen <=> Astaxanthin + 2 Oxidized ferredoxin + H2O (R07572, EC 1.14.15.24). Catalysed by beta-carotene 3-hydroxylase: B6F84_05735.
* L-Arogenate <=> L-Phenylalanine. L-Arogenate <=> L-Phenylalanine + H2O + CO2 (R00691, EC 4.2.1.51). Catalysed by prephenate dehydratase: B6F84_07295.
* Acetyl-CoA <=> Malonyl-CoA. ATP + Acetyl-CoA + HCO3- <=> ADP + Orthophosphate + Malonyl-CoA (R00742, EC 6.4.1.2). Catalysed by acetyl-CoA/propionyl-CoA carboxylase: B6F84_01840; acetyl-CoA/propionyl-CoA carboxylase: B6F84_01830; biotin carboxyl carrier protein: B6F84_01835.
* Acetate <=> Acetyl-CoA. ATP + Acetate + CoA <=> AMP + Diphosphate + Acetyl-CoA (R00235, EC 6.2.1.1). Catalysed by acetyl-CoA synthetase: B6F84_00885, B6F84_00915, B6F84_01030, B6F84_04950, B6F84_05535, B6F84_09095, B6F84_12240, B6F84_13700.
* Propanoyl-CoA + Acetyl-CoA <=> 2-Methylacetoacetyl-CoA. Propanoyl-CoA + Acetyl-CoA <=> CoA + 2-Methylacetoacetyl-CoA (R00927, EC 2.3.1.16). Catalysed by acetyl-CoA acyltransferase: B6F84_05450.
* Malonyl-CoA <=> Dodecanoyl-[acyl-carrier protein]. Malonyl-CoA + Acetyl-CoA <=> Dodecanoyl-[acyl-carrier protein] (R11671). Catalysed by 3-oxoacyl-[acyl-carrier protein] reductase: fabG (B6F84_01445), fabG (B6F84_05300), B6F84_05490, B6F84_06160, B6F84_11590.
* L-Aspartate <=> Oxaloacetate. L-Aspartate + 2-Oxoglutarate <=> Oxaloacetate + L-Glutamate (R00355, EC 2.6.1.1). Catalysed by aspartate aminotransferase: B6F84_11190.
* Glycerone phosphate <=> sn-Glycerol 1-phosphate. sn-Glycerol 1-phosphate + NAD+ <=> Glycerone phosphate + NADH + H+ (R05679, EC 1.1.1.261). Catalysed by glycerol-1-phosphate dehydrogenase [NAD(P)+]: B6F84_04640, B6F84_08190.
* sn-Glycerol 1-phosphate <=> 3-(O-Geranylgeranyl)-sn-glycerol 1-phosphate. Geranylgeranyl diphosphate + sn-Glycerol 1-phosphate <=> Diphosphate + 3-(O-Geranylgeranyl)-sn-glycerol 1-phosphate (R04158, EC 2.5.1.41). Catalysed by phosphoglycerol geranylgeranyltransferase: B6F84_07390.
* 3-(O-Geranylgeranyl)-sn-glycerol 1-phosphate <=> 2,3-Bis-(O-geranylgeranyl)-sn-glycerol 1-phosphate. Geranylgeranyl diphosphate + 3-(O-Geranylgeranyl)-sn-glycerol 1-phosphate <=> Diphosphate + 2,3-Bis-(O-geranylgeranyl)-sn-glycerol 1-phosphate (R04520, EC 2.5.1.42). Catalysed by geranylgeranylglycerol-phosphate geranylgeranyltransferase: B6F84_09885.
* 2,3-Bis-(O-geranylgeranyl)-sn-glycerol 1-phosphate <=> CDP-2,3-bis-(O-geranylgeranyl)-sn-glycerol. CTP + 2,3-Bis-(O-geranylgeranyl)-sn-glycerol 1-phosphate <=> Diphosphate + CDP-2,3-bis-(O-geranylgeranyl)-sn-glycerol (R08966, EC 2.7.7.67). Catalysed by CDP-2,3-bis-(O-geranylgeranyl)-sn-glycerol synthase: B6F84_06305.
* Glycerone phosphate <=> sn-Glycerol 1-phosphate. sn-Glycerol 1-phosphate + NADP+ <=> Glycerone phosphate + NADPH + H+ (R05680, EC 1.1.1.261). Catalysed by glycerol-1-phosphate dehydrogenase [NAD(P)+]: B6F84_04640, B6F84_08190.
* Pyruvate <=> Phosphoenolpyruvate. ATP + Pyruvate + H2O <=> AMP + Phosphoenolpyruvate + Orthophosphate (R00199, EC 2.7.9.2). Catalysed by pyruvate, water dikinase: B6F84_05275, B6F84_11245.
* Pyruvate <=> Phosphoenolpyruvate. ATP + Pyruvate <=> ADP + Phosphoenolpyruvate (R00200, EC 2.7.1.40). Catalysed by pyruvate kinase: B6F84_02790, B6F84_05190.
* Pyruvate <=> Acetyl-CoA. Pyruvate + CoA + NAD+ <=> Acetyl-CoA + CO2 + NADH + H+ (R00209, EC 1.2.1.104). Catalysed by dihydrolipoyl dehydrogenase: B6F84_01900, B6F84_06385, B6F84_09695, B6F84_12560.
* Pyruvate <=> Acetyl-CoA. 2 Reduced ferredoxin + Acetyl-CoA + CO2 + 2 H+ <=> 2 Oxidized ferredoxin + Pyruvate + CoA (R01196, EC 1.2.7.1, 1.2.7.11). Catalysed by pyruvate ferredoxin oxidoreductase alpha subunit: B6F84_00950; pyruvate ferredoxin oxidoreductase beta subunit: B6F84_00945, B6F84_13220; pyruvate ferredoxin oxidoreductase delta subunit: B6F84_00955, B6F84_13230; pyruvate ferredoxin oxidoreductase gamma subunit: B6F84_00960, B6F84_13235; 2-oxoglutarate/2-oxoacid ferredoxin oxidoreductase subunit alpha: B6F84_01885, B6F84_03885; 2-oxoglutarate/2-oxoacid ferredoxin oxidoreductase subunit beta: B6F84_01890, B6F84_03890.
* Oxaloacetate <=> Phosphoenolpyruvate. GTP + Oxaloacetate <=> GDP + Phosphoenolpyruvate + CO2 (R00431, EC 4.1.1.32). Catalysed by phosphoenolpyruvate carboxykinase (GTP): B6F84_05530.
* Oxaloacetate <=> Phosphoenolpyruvate. ITP + Oxaloacetate <=> IDP + Phosphoenolpyruvate + CO2 (R00726, EC 4.1.1.32). Catalysed by phosphoenolpyruvate carboxykinase (GTP): B6F84_05530.
* 4-Coumarate <=> 4-Hydroxystyrene. 4-Coumarate <=> 4-Hydroxystyrene + CO2 (R02952, EC 4.1.1.102). Catalysed by flavin prenyltransferase: B6F84_06885.
* L-Tyrosine <=> 3-(4-Hydroxyphenyl)pyruvate. L-Tyrosine + 2-Oxoglutarate <=> 3-(4-Hydroxyphenyl)pyruvate + L-Glutamate (R00734, EC 2.6.1.1, 2.6.1.9). Catalysed by aspartate aminotransferase: B6F84_11190; histidinol-phosphate aminotransferase: B6F84_09840.
* Geranylgeranyl diphosphate <=> all-trans-Hexaprenyl diphosphate. Geranylgeranyl diphosphate + 2 Isopentenyl diphosphate <=> all-trans-Hexaprenyl diphosphate + 2 Diphosphate (R09246, EC 2.5.1.82). Catalysed by hexaprenyl diphosphate synthase: B6F84_03375.
* Menaquinone <=> Menaquinol. Menaquinone + H+ + NADH <=> Menaquinol + NAD+ (R02964, EC 1.6.5.2). Catalysed by NAD(P)H dehydrogenase (quinone): B6F84_12705.
* Phylloquinol <=> Phylloquinone. Phylloquinone + NADH + H+ <=> Phylloquinol + NAD+ (R03816, EC 1.6.5.2). Catalysed by NAD(P)H dehydrogenase (quinone): B6F84_12705.
* 2-Oxoglutarate <=> Succinyl-CoA. 2 Reduced ferredoxin + Succinyl-CoA + CO2 + 2 H+ <=> 2 Oxidized ferredoxin + 2-Oxoglutarate + CoA (R01197, EC 1.2.7.11, 1.2.7.3). Catalysed by 2-oxoglutarate/2-oxoacid ferredoxin oxidoreductase subunit alpha: B6F84_01885, B6F84_03885; 2-oxoglutarate/2-oxoacid ferredoxin oxidoreductase subunit beta: B6F84_01890, B6F84_03890.
* 2-Oxoglutarate <=> Succinyl-CoA. 2-Oxoglutarate + CoA + NAD+ <=> Succinyl-CoA + CO2 + NADH + H+ (R08549, EC 1.2.1.105). Catalysed by dihydrolipoyl dehydrogenase: B6F84_01900, B6F84_06385, B6F84_09695, B6F84_12560.
* Heme <=> Heme O. Heme + H2O + trans,trans-Farnesyl diphosphate <=> Heme O + Diphosphate (R07411, EC 2.5.1.141). Catalysed by heme o synthase: B6F84_09535.
* 3-Phospho-D-glycerate <=> 3-Phospho-D-glyceroyl phosphate. ATP + 3-Phospho-D-glycerate <=> ADP + 3-Phospho-D-glyceroyl phosphate (R01512, EC 2.7.2.3). Catalysed by phosphoglycerate kinase: B6F84_10985.
* 3-Phospho-D-glycerate <=> 3-Phosphonooxypyruvate. 3-Phospho-D-glycerate + NAD+ <=> 3-Phosphonooxypyruvate + NADH + H+ (R01513, EC 1.1.1.95). Catalysed by D-3-phosphoglycerate dehydrogenase / 2-oxoglutarate reductase: B6F84_11145.
* L-Serine <=> Pyruvate. L-Serine <=> Pyruvate + Ammonia (R00220, EC 4.3.1.19). Catalysed by threonine dehydratase: B6F84_07300.
* 2-(2'-Methylthio)ethylmalic acid <=> 3-(2'-Methylthio)ethylmalic acid (R08620, EC 4.2.1.170). Catalysed by 3-isopropylmalate/(R)-2-methylmalate dehydratase large subunit: B6F84_01675.
* L-Homocysteine <=> L-Methionine. 5-Methyltetrahydropteroyltri-L-glutamate + L-Homocysteine <=> Tetrahydropteroyltri-L-glutamate + L-Methionine (R04405, EC 2.1.1.14). Catalysed by 5-methyltetrahydropteroyltriglutamate--homocysteine methyltransferase: B6F84_07030, B6F84_07035.
* D-Glycerate <=> 2-Phospho-D-glycerate. D-Glycerate + ATP <=> 2-Phospho-D-glycerate + ADP (R08572, EC 2.7.1.165). Catalysed by glycerate 2-kinase: B6F84_06405.
* 2-Phospho-D-glycerate <=> Phosphoenolpyruvate. 2-Phospho-D-glycerate <=> Phosphoenolpyruvate + H2O (R00658, EC 4.2.1.11). Catalysed by enolase 1/2/3: B6F84_11105.
* 2-Phospho-D-glycerate <=> 3-Phospho-D-glycerate (R01518, EC 5.4.2.11, 5.4.2.12). Catalysed by 2,3-bisphosphoglycerate-dependent phosphoglycerate mutase: B6F84_02535; 2,3-bisphosphoglycerate-independent phosphoglycerate mutase: B6F84_06980.
* Ammonia <=> L-Glutamine. L-Glutamine + H2O <=> L-Glutamate + Ammonia (R00256, EC 3.5.1.2, 6.3.5.5). Catalysed by carbamoyl-phosphate synthase large subunit: B6F84_09600; carbamoyl-phosphate synthase small subunit: B6F84_09605; phosphoribosylformylglycinamidine synthase subunit PurQ / glutaminase: B6F84_09655.
* L-Proline <=> (S)-1-Pyrroline-5-carboxylate. L-Proline + NAD+ <=> (S)-1-Pyrroline-5-carboxylate + NADH + H+ (R01248, EC 1.5.1.2). Catalysed by pyrroline-5-carboxylate reductase: B6F84_05935.
* L-Proline <=> (S)-1-Pyrroline-5-carboxylate. L-Proline + NADP+ <=> (S)-1-Pyrroline-5-carboxylate + NADPH + H+ (R01251, EC 1.5.1.2). Catalysed by pyrroline-5-carboxylate reductase: B6F84_05935.
* ADP <=> ATP. ATP + NDP <=> ADP + Nucleoside triphosphate (R00331, EC 2.7.4.6). Catalysed by nucleoside-diphosphate kinase: B6F84_07205.
* S-Adenosylmethioninamine + Putrescine <=> Spermidine. S-Adenosylmethioninamine + Putrescine <=> 5'-Methylthioadenosine + Spermidine (R01920, EC 2.5.1.16). Catalysed by spermidine synthase: B6F84_07545.
* sn-Glycerol 3-phosphate <=> Glycerone phosphate. sn-Glycerol 3-phosphate + FAD <=> Glycerone phosphate + FADH2 (R00848, EC 1.1.5.3). Catalysed by glycerol-3-phosphate dehydrogenase subunit C: B6F84_01270.
* 2-Polyprenyl-6-methoxy-1,4-benzoquinone <=> 2-Polyprenyl-3-methyl-6-methoxy-1,4-benzoquinone. 2-Polyprenyl-6-methoxy-1,4-benzoquinone + S-Adenosyl-L-methionine <=> 2-Polyprenyl-3-methyl-6-methoxy-1,4-benzoquinone + S-Adenosyl-L-homocysteine (R08774). Catalysed by demethylmenaquinone methyltransferase / 2-methoxy-6-polyprenyl-1,4-benzoquinol methylase: B6F84_04165, B6F84_04260.
* D-Fructose 1,6-bisphosphate <=> Glycerone phosphate + D-Glyceraldehyde 3-phosphate (R01068, EC 4.1.2.13). Catalysed by fructose 1,6-bisphosphate aldolase/phosphatase: B6F84_07420; fructose-bisphosphate aldolase, class I: B6F84_09450.
* D-Glyceraldehyde 3-phosphate <=> Glycerone phosphate (R01015, EC 5.3.1.1). Catalysed by triosephosphate isomerase (TIM): B6F84_08350.
* D-Glyceraldehyde 3-phosphate <=> 3-Phospho-D-glyceroyl phosphate. D-Glyceraldehyde 3-phosphate + Orthophosphate + NAD+ <=> 3-Phospho-D-glyceroyl phosphate + NADH + H+ (R01061, EC 1.2.1.59). Catalysed by glyceraldehyde-3-phosphate dehydrogenase (NAD(P)+) (phosphorylating): B6F84_10980.
* D-Glyceraldehyde 3-phosphate <=> 3-Phospho-D-glyceroyl phosphate. D-Glyceraldehyde 3-phosphate + Orthophosphate + NADP+ <=> 3-Phospho-D-glyceroyl phosphate + NADPH + H+ (R01063, EC 1.2.1.59). Catalysed by glyceraldehyde-3-phosphate dehydrogenase (NAD(P)+) (phosphorylating): B6F84_10980.
* D-Glyceraldehyde 3-phosphate + D-Fructose 6-phosphate <=> D-Erythrose 4-phosphate + D-Xylulose 5-phosphate. D-Fructose 6-phosphate + D-Glyceraldehyde 3-phosphate <=> D-Erythrose 4-phosphate + D-Xylulose 5-phosphate (R01067, EC 2.2.1.1). Catalysed by transketolase: B6F84_10190, B6F84_10195.
* D-Glyceraldehyde 3-phosphate + Sedoheptulose 7-phosphate <=> D-Xylulose 5-phosphate + D-Ribose 5-phosphate. Sedoheptulose 7-phosphate + D-Glyceraldehyde 3-phosphate <=> D-Ribose 5-phosphate + D-Xylulose 5-phosphate (R01641, EC 2.2.1.1). Catalysed by transketolase: B6F84_10190, B6F84_10195.
* D-Ribose 5-phosphate <=> 5-Phospho-alpha-D-ribose 1-diphosphate. ATP + D-Ribose 5-phosphate <=> AMP + 5-Phospho-alpha-D-ribose 1-diphosphate (R01049, EC 2.7.6.1). Catalysed by ribose-phosphate pyrophosphokinase: B6F84_10510.
* D-Ribose 5-phosphate <=> D-Ribulose 5-phosphate (R01056, EC 5.3.1.6). Catalysed by ribose 5-phosphate isomerase A: B6F84_07405.
* D-Fructose 6-phosphate <=> D-Fructose 1,6-bisphosphate. D-Fructose 1,6-bisphosphate + H2O <=> D-Fructose 6-phosphate + Orthophosphate (R00762, EC 3.1.3.11). Catalysed by fructose 1,6-bisphosphate aldolase/phosphatase: B6F84_07420.
* L-2-Aminoadipate <=> 2-Oxoadipate. L-2-Aminoadipate + 2-Oxoglutarate <=> 2-Oxoadipate + L-Glutamate (R01939, EC 2.6.1.39). Catalysed by 2-aminoadipate transaminase: B6F84_04600, B6F84_04665, B6F84_06595.
* 2-Oxoadipate <=> Glutaryl-CoA. 2-Oxoadipate + CoA + NAD+ <=> Glutaryl-CoA + CO2 + NADH + H+ (R01933, EC 1.2.1.-). Catalysed by dihydrolipoyl dehydrogenase: B6F84_01900, B6F84_06385, B6F84_09695, B6F84_12560.
* Indole <=> L-Tryptophan. L-Serine + Indole <=> L-Tryptophan + H2O (R00674, EC 4.2.1.20). Catalysed by tryptophan synthase alpha chain: B6F84_11220; tryptophan synthase beta chain: B6F84_05720, B6F84_11225.
* S-Adenosyl-L-methionine <=> S-Adenosylmethioninamine. S-Adenosyl-L-methionine + H+ <=> S-Adenosylmethioninamine + CO2 (R00178, EC 4.1.1.50). Catalysed by S-adenosylmethionine decarboxylase: B6F84_09870, B6F84_10945.
* L-Arginine <=> L-Citrulline. L-Arginine + H2O <=> L-Citrulline + Ammonia (R00552, EC 3.5.3.6). Catalysed by arginine deiminase: B6F84_04580, B6F84_11810.
* Agmatine <=> Putrescine. Agmatine + H2O <=> Putrescine + Urea (R01157, EC 3.5.3.11). Catalysed by agmatinase: B6F84_04850, B6F84_06850.
* Propanoyl-CoA <=> (S)-Methylmalonyl-CoA. ATP + Propanoyl-CoA + HCO3- <=> ADP + Orthophosphate + (S)-Methylmalonyl-CoA (R01859, EC 6.4.1.3). Catalysed by acetyl-CoA/propionyl-CoA carboxylase: B6F84_01840; acetyl-CoA/propionyl-CoA carboxylase: B6F84_01830; biotin carboxyl carrier protein: B6F84_01835.
* Prephenate <=> 3-(4-Hydroxyphenyl)pyruvate. Prephenate + NAD+ <=> 3-(4-Hydroxyphenyl)pyruvate + CO2 + NADH + H+ (R01728, EC 1.3.1.12). Catalysed by chorismate mutase / prephenate dehydrogenase: B6F84_10185.
* Isocitrate <=> Oxalosuccinate. Isocitrate + NADP+ <=> Oxalosuccinate + NADPH + H+ (R01899, EC 1.1.1.42). Catalysed by isocitrate dehydrogenase: B6F84_02330.
* Oxalosuccinate <=> 2-Oxoglutarate. Oxalosuccinate <=> 2-Oxoglutarate + CO2 (R00268, EC 1.1.1.42). Catalysed by isocitrate dehydrogenase: B6F84_02330.
* (S)-Malate <=> Fumarate. (S)-Malate <=> Fumarate + H2O (R01082, EC 4.2.1.2). Catalysed by fumarate hydratase, class II: B6F84_01530.
* D-Glucose 1-phosphate <=> alpha-D-Glucose 6-phosphate (R00959, EC 5.4.2.2). Catalysed by phosphomannomutase / phosphoglucomutase: B6F84_07955.
* alpha-D-Glucose 6-phosphate <=> beta-D-Glucose 6-phosphate (R02739, EC 5.3.1.9). Catalysed by glucose/mannose-6-phosphate isomerase: B6F84_06125.
* alpha-D-Glucose 6-phosphate <=> beta-D-Fructose 6-phosphate (R02740, EC 5.3.1.9). Catalysed by glucose/mannose-6-phosphate isomerase: B6F84_06125.
* alpha-D-Glucose 6-phosphate <=> D-Fructose 6-phosphate (R13199, EC 5.3.1.9). Catalysed by glucose/mannose-6-phosphate isomerase: B6F84_06125.
* D-Glucose 1-phosphate <=> D-Glucose 6-phosphate (R08639, EC 5.4.2.2). Catalysed by phosphomannomutase / phosphoglucomutase: B6F84_07955.
* D-Glucose <=> D-Glucono-1,5-lactone. D-Glucose + NADP+ <=> D-Glucono-1,5-lactone + NADPH + H+ (R07147, EC 1.1.1.359). Catalysed by aldose 1-dehydrogenase [NAD(P)+]: B6F84_01630, B6F84_05020.
* D-Glucose 6-phosphate <=> D-Fructose 6-phosphate (R00771, EC 5.3.1.9). Catalysed by glucose/mannose-6-phosphate isomerase: B6F84_06125.
* D-Glucose 6-phosphate <=> 1D-myo-Inositol 3-phosphate (R07324, EC 5.5.1.4). Catalysed by myo-inositol-1-phosphate synthase: B6F84_10035, B6F84_11235.
* 1D-myo-Inositol 3-phosphate <=> myo-Inositol. 1D-myo-Inositol 3-phosphate + H2O <=> myo-Inositol + Orthophosphate (R01187, EC 3.1.3.25). Catalysed by myo-inositol-1(or 4)-monophosphatase: B6F84_03050.
* Starch <=> Maltose + Dextrin. Starch <=> Dextrin + Maltose (R02112, EC 3.2.1.1). Catalysed by alpha-amylase: B6F84_02755.
* Maltodextrin <=> Maltose. Maltodextrin + H2O <=> Maltose (R11262, EC 3.2.1.1). Catalysed by alpha-amylase: B6F84_02755.
* alpha,alpha-Trehalose <=> D-Glucose. alpha,alpha-Trehalose + H2O <=> 2 D-Glucose (R00010, EC 3.2.1.28). Catalysed by alpha,alpha-trehalase: B6F84_03560.
* O-Succinyl-L-homoserine <=> Succinate + L-Cystathionine. O-Succinyl-L-homoserine + L-Cysteine <=> L-Cystathionine + Succinate (R03260, EC 2.5.1.48). Catalysed by cystathionine gamma-synthase: B6F84_03270.
* Succinate <=> Succinyl-CoA. ATP + Succinate + CoA <=> ADP + Orthophosphate + Succinyl-CoA (R00405, EC 6.2.1.5). Catalysed by succinyl-CoA synthetase alpha subunit: B6F84_11890; succinyl-CoA synthetase beta subunit: B6F84_11885.
* Succinate <=> Fumarate. Quinone + Succinate <=> Hydroquinone + Fumarate (R02164, EC 1.3.5.1). Catalysed by succinate dehydrogenase flavoprotein subunit: B6F84_03320; succinate dehydrogenase iron-sulfur subunit: B6F84_03315, B6F84_04255; succinate dehydrogenase cytochrome b subunit: B6F84_03310; succinate dehydrogenase membrane anchor subunit: B6F84_04245; succinate dehydrogenase subunit D: B6F84_03305.
* L-Threonine <=> 2-Oxobutanoate. L-Threonine <=> 2-Oxobutanoate + Ammonia (R00996, EC 4.3.1.19). Catalysed by threonine dehydratase: B6F84_07300.
* Links Echinenone and 3'-Hydroxyechinenone. Echinenone + 2 Reduced ferredoxin + H+ + Oxygen <=> 3'-Hydroxyechinenone + 2 Oxidized ferredoxin + H2O (R07561, EC 1.14.15.24). Catalysed by beta-carotene 3-hydroxylase: B6F84_05735.
* Links 3'-Hydroxyechinenone and Adonixanthin. 3'-Hydroxyechinenone + 2 Reduced ferredoxin + H+ + Oxygen <=> Adonixanthin + 2 Oxidized ferredoxin + H2O (R07569, EC 1.14.15.24). Catalysed by beta-carotene 3-hydroxylase: B6F84_05735.
* Echinenone <=> 3-Hydroxyechinenone. Echinenone + 2 Reduced ferredoxin + H+ + Oxygen <=> 3-Hydroxyechinenone + 2 Oxidized ferredoxin + H2O (R07562, EC 1.14.15.24). Catalysed by beta-carotene 3-hydroxylase: B6F84_05735.
* 3-Hydroxyechinenone <=> Adonixanthin. 3-Hydroxyechinenone + 2 Reduced ferredoxin + H+ + Oxygen <=> Adonixanthin + 2 Oxidized ferredoxin + H2O (R07570, EC 1.14.15.24). Catalysed by beta-carotene 3-hydroxylase: B6F84_05735.
* Aminofructose 6-phosphate <=> Iminoerythrose 4-phosphate. Aminofructose 6-phosphate + D-Ribose 5-phosphate <=> Iminoerythrose 4-phosphate + Sedoheptulose 7-phosphate (R06590, EC 2.2.1.1). Catalysed by transketolase: B6F84_10190, B6F84_10195.
* AMP <=> ADP. ATP + AMP <=> 2 ADP (R00127, EC 2.7.4.3). Catalysed by adenylate kinase: B6F84_07845; adenylate kinase: B6F84_08690.
* L-Asparagine <=> L-Aspartate. L-Asparagine + H2O <=> L-Aspartate + Ammonia (R00485, EC 3.5.1.1). Catalysed by L-asparaginase / beta-aspartyl-peptidase: B6F84_03350.
* Sulfate <=> Adenylyl sulfate. ATP + Sulfate <=> Diphosphate + Adenylyl sulfate (R00529, EC 2.7.7.4). Catalysed by sulfate adenylyltransferase: B6F84_05330.
* Ethanol <=> Acetaldehyde. Ethanol + NAD+ <=> Acetaldehyde + NADH + H+ (R00754, EC 1.1.1.1). Catalysed by alcohol dehydrogenase, propanol-preferring: B6F84_00515, B6F84_00780.
* 5-Phosphoribosylamine <=> 5-Phospho-alpha-D-ribose 1-diphosphate. 5-Phosphoribosylamine + Diphosphate + L-Glutamate <=> L-Glutamine + 5-Phospho-alpha-D-ribose 1-diphosphate + H2O (R01072, EC 2.4.2.14). Catalysed by amidophosphoribosyltransferase: B6F84_09640, B6F84_09645.
* alpha-D-Glucose <=> beta-D-Glucose (R01602, EC 5.1.3.3). Catalysed by aldose 1-epimerase: B6F84_12415.
* (S)-3-Hydroxybutanoyl-CoA <=> Crotonoyl-CoA. (S)-3-Hydroxybutanoyl-CoA <=> Crotonoyl-CoA + H2O (R03026, EC 4.2.1.17). Catalysed by enoyl-CoA hydratase: B6F84_00550.
* 5-Phosphoribosylamine <=> 5'-Phosphoribosylglycinamide. ATP + 5-Phosphoribosylamine + Glycine <=> ADP + Orthophosphate + 5'-Phosphoribosylglycinamide (R04144, EC 6.3.4.13). Catalysed by phosphoribosylamine---glycine ligase: B6F84_09635.
* 5'-Phosphoribosyl-N-formylglycinamide <=> 2-(Formamido)-N1-(5'-phosphoribosyl)acetamidine. ATP + 5'-Phosphoribosyl-N-formylglycinamide + L-Glutamine + H2O <=> ADP + Orthophosphate + 2-(Formamido)-N1-(5'-phosphoribosyl)acetamidine + L-Glutamate (R04463, EC 6.3.5.3). Catalysed by phosphoribosylformylglycinamidine synthase subunit PurS: B6F84_09660; phosphoribosylformylglycinamidine synthase subunit PurQ / glutaminase: B6F84_09655; phosphoribosylformylglycinamidine synthase subunit PurL: B6F84_09650.
* 2-(Formamido)-N1-(5'-phosphoribosyl)acetamidine <=> Aminoimidazole ribotide. ATP + 2-(Formamido)-N1-(5'-phosphoribosyl)acetamidine <=> ADP + Orthophosphate + Aminoimidazole ribotide (R04208, EC 6.3.3.1). Catalysed by phosphoribosylformylglycinamidine cyclo-ligase: B6F84_09630.
* Aminoimidazole ribotide <=> 5-Carboxyamino-1-(5-phospho-D-ribosyl)imidazole. ATP + Aminoimidazole ribotide + HCO3- <=> ADP + Orthophosphate + 5-Carboxyamino-1-(5-phospho-D-ribosyl)imidazole (R07404, EC 6.3.4.18). Catalysed by 5-(carboxyamino)imidazole ribonucleotide synthase: B6F84_08365.
* 5-Carboxyamino-1-(5-phospho-D-ribosyl)imidazole <=> 1-(5-Phospho-D-ribosyl)-5-amino-4-imidazolecarboxylate (R07405, EC 5.4.99.18). Catalysed by 5-(carboxyamino)imidazole ribonucleotide mutase: B6F84_08370.
* 1-(5-Phospho-D-ribosyl)-5-amino-4-imidazolecarboxylate <=> 1-(5'-Phosphoribosyl)-5-amino-4-(N-succinocarboxamide)-imidazole. ATP + 1-(5-Phospho-D-ribosyl)-5-amino-4-imidazolecarboxylate + L-Aspartate <=> ADP + Orthophosphate + 1-(5'-Phosphoribosyl)-5-amino-4-(N-succinocarboxamide)-imidazole (R04591, EC 6.3.2.6). Catalysed by phosphoribosylaminoimidazole-succinocarboxamide synthase: B6F84_09665.
* 1-(5'-Phosphoribosyl)-5-amino-4-(N-succinocarboxamide)-imidazole <=> 1-(5'-Phosphoribosyl)-5-amino-4-imidazolecarboxamide. 1-(5'-Phosphoribosyl)-5-amino-4-(N-succinocarboxamide)-imidazole <=> Fumarate + 1-(5'-Phosphoribosyl)-5-amino-4-imidazolecarboxamide (R04559, EC 4.3.2.2). Catalysed by adenylosuccinate lyase: B6F84_07265.
* 1-(5'-Phosphoribosyl)-5-amino-4-imidazolecarboxamide <=> 1-(5'-Phosphoribosyl)-5-formamido-4-imidazolecarboxamide. Formate + ATP + 1-(5'-Phosphoribosyl)-5-amino-4-imidazolecarboxamide <=> ADP + Orthophosphate + 1-(5'-Phosphoribosyl)-5-formamido-4-imidazolecarboxamide (R06975, EC 6.3.4.23). Catalysed by 5-formaminoimidazole-4-carboxamide-1-(beta)-D-ribofuranosyl 5'-monophosphate synthetase: B6F84_07270, B6F84_07275.
* 5'-Phosphoribosylglycinamide <=> 5'-Phosphoribosyl-N-formylglycinamide. Formate + ATP + 5'-Phosphoribosylglycinamide <=> ADP + Orthophosphate + 5'-Phosphoribosyl-N-formylglycinamide (R06974, EC 6.3.1.21). Catalysed by phosphoribosylglycinamide formyltransferase 2: B6F84_02065.
* (2S,3S)-3-Hydroxy-2-methylbutanoyl-CoA <=> 2-Methylbut-2-enoyl-CoA. (2S,3S)-3-Hydroxy-2-methylbutanoyl-CoA <=> 2-Methylbut-2-enoyl-CoA + H2O (R04204, EC 4.2.1.17). Catalysed by enoyl-CoA hydratase: B6F84_00550.
* 2-Octaprenyl-6-methoxy-1,4-benzoquinone <=> 2-Octaprenyl-3-methyl-6-methoxy-1,4-benzoquinone. 2-Octaprenyl-6-methoxy-1,4-benzoquinone + S-Adenosyl-L-methionine <=> 2-Octaprenyl-3-methyl-6-methoxy-1,4-benzoquinone + S-Adenosyl-L-homocysteine (R04990). Catalysed by demethylmenaquinone methyltransferase / 2-methoxy-6-polyprenyl-1,4-benzoquinol methylase: B6F84_04165, B6F84_04260.
* UDP-glucose <=> D-Glucose 1-phosphate. UTP + D-Glucose 1-phosphate <=> Diphosphate + UDP-glucose (R00289, EC 2.7.7.9). Catalysed by UTP--glucose-1-phosphate uridylyltransferase: B6F84_00405.
* Sucrose <=> D-Fructose. Sucrose + H2O <=> D-Fructose + D-Glucose (R00801, EC 3.2.1.20). Catalysed by alpha-glucosidase: B6F84_05110.
* Links UDP-glucose and UDP-6-sulfoquinovose. UDP-glucose + Sulfite <=> UDP-6-sulfoquinovose + H2O (R05775, EC 3.13.1.1). Catalysed by UDP-sulfoquinovose synthase: B6F84_09460.
* Prephytoene diphosphate <=> all-trans-Phytoene + Diphosphate (R07270, EC 2.5.1.32). Catalysed by 15-cis-phytoene synthase: B6F84_05730.
* Enzyme N6-(dihydrolipoyl)lysine + NAD+ <=> Enzyme N6-(lipoyl)lysine + NADH + H+ (R07618, EC 1.8.1.4). Catalysed by dihydrolipoyl dehydrogenase: B6F84_01900, B6F84_06385, B6F84_09695, B6F84_12560.

Other genes on the map:
* B6F84_08270: acetylglutamate kinase [K05828; EC 2.7.2.17, 2.7.2.19]
* B6F84_08265: N-acetyl-gamma-glutamyl-phosphate reductase [K05829; EC 1.2.1.103, 1.2.1.106]
* B6F84_08290: aspartate aminotransferase family protein [K05830; EC 2.6.1.118, 2.6.1.124]

Name of this pathway: Biosynthesis of secondary metabolites - Acidianus manzaensis
KEGG pathway aman01110

Modules complete in this genome:
* Shikimate pathway, phosphoenolpyruvate + erythrose-4P => chorismate (M00022)
* Tryptophan biosynthesis, chorismate => tryptophan (M00023)
* C10-C20 isoprenoid biosynthesis, bacteria (M00364)
* C10-C20 isoprenoid biosynthesis, archaea (M00365)
* Threonine biosynthesis, aspartate => homoserine => threonine (M00018)
* C5 isoprenoid biosynthesis, mevalonate pathway (M00095)
* Lycopene biosynthesis, geranylgeranyl-PP => lycopene (M00097)
* Leucine biosynthesis, 2-oxoisovalerate => 2-oxoisocaproate (M00432)
* dTDP-L-Rha biosynthesis, Glc-1P => dTDP-L-Rha (M00793)
